One subsystem of Lactobacillus murinus strain UBA3411 (Tjmoutinho/Lactobacillus), a genome-scale metabolic model of Ligilactobacillus murinus: 41 reactions and 36 genes.
The model file names no subsystems; reactions are grouped by the subsystem or pathway that their identifiers have in BiGG, VMH, KEGG or MetaCyc, so a group may be only a fragment of its pathway.

1. ATP:CMP phosphotransferase, EC 2.7.4.14, 2.7.4.25
   ATP + CMP + H+ ⇌ ADP + CDP  (cytosol)
   Genes: 1622_._17_._peg_._431

2. 2'-Deoxycytidine diphosphate:oxidized-thioredoxin 2'-oxidoreductase, EC 1.17.4.1
   CDP + trdrd → H2O + dCDP + trdox  (cytosol)
   Genes: 1622_._17_._peg_._54 and 1622_._17_._peg_._55 and 1622_._17_._peg_._56

3. ATP:dCDP phosphotransferase, EC 2.7.4.6
   ATP + dCDP ⇌ ADP + dCTP  (cytosol)
   Genes: 1622_._17_._peg_._89

4. ATP:dCMP phosphotransferase, EC 2.7.4.14, 2.7.4.25
   ATP + H+ + dCMP ⇌ ADP + dCDP  (cytosol)
   Genes: 1622_._17_._peg_._431

5. NADPH:oxidized-thioredoxin oxidoreductase, EC 1.6.4.5, 1.8.1.9
   NADPH + H+ + trdox ⇌ NADP + trdrd  (cytosol)
   Genes: 1622_._17_._peg_._1195 or 1622_._17_._peg_._589 or 1622_._17_._peg_._965

6. 2'-Deoxyuridine 5'-triphosphate:oxydized-thioredoxin 2'-oxidoreductase, EC 1.17.4.2
   CTP + trdrd → H2O + dCTP + trdox  (cytosol)
   Genes: 1622_._17_._peg_._463

7. 2'-Deoxyuridine 5'-triphosphate:oxydized-thioredoxin 2'-oxidoreductase, EC 1.17.4.2
   UTP + trdrd → H2O + dUTP + trdox  (cytosol)
   Genes: 1622_._17_._peg_._463

8. ATP:dUDP phosphotransferase, EC 2.7.4.6
   ATP + dUDP ⇌ ADP + dUTP  (cytosol)
   Genes: 1622_._17_._peg_._89

9. dUTP nucleotidohydrolase, EC 3.6.1.19, 3.6.1.23
   H2O + dUTP → PPi + 2 H+ + dUMP  (cytosol)
   Genes: 1622_._17_._peg_._1788 or 1622_._17_._peg_._1697

10. ATP:deoxyuridine 5'-phosphotransferase, EC 2.7.1.21
   ATP + Deoxyuridine ⇌ ADP + H+ + dUMP  (cytosol)
   Genes: 1622_._17_._peg_._1638

11. ATP:dUMP phosphotransferase, EC 2.7.4.4, 2.7.4.9
   ATP + H+ + dUMP ⇌ ADP + dUDP  (cytosol)
   Genes: 1622_._17_._peg_._1021

12. 5,10-Methylenetetrahydrofolate:dUMP C-methyltransferase, EC 2.1.1.45
   5-10-Methylenetetrahydrofolate + dUMP → dTMP + Dihydrofolate  (cytosol)
   Genes: 1622_._17_._peg_._1174

13. ATP:thymidine 5'-phosphotransferase, EC 2.7.1.21
   ATP + Thymidine ⇌ ADP + H+ + dTMP  (cytosol)
   Genes: 1622_._17_._peg_._1638

14. ATP:dTMP phosphotransferase, EC 2.7.4.12, 2.7.4.13, 2.7.4.9
   ATP + H+ + dTMP ⇌ ADP + dTDP  (cytosol)
   Genes: 1622_._17_._peg_._524

15. ATP:dTDP phosphotransferase, EC 2.7.4.6
   ATP + dTDP ⇌ ADP + TTP  (cytosol)
   Genes: 1622_._17_._peg_._89

16. 2'-Deoxyuridine 5'-diphosphate:oxidized-thioredoxin 2'-oxidoreductase, EC 1.17.4.1
   UDP + trdrd → H2O + dUDP + trdox  (cytosol)
   Genes: 1622_._17_._peg_._54 and 1622_._17_._peg_._55 and 1622_._17_._peg_._56

17. ATP:CDP phosphotransferase, EC 2.7.4.6
   ATP + CDP ⇌ ADP + CTP  (cytosol)
   Genes: 1622_._17_._peg_._89

18. UTP:ammonia ligase(ADP-forming), EC 6.3.4.2
   ATP + NH3 + UTP ⇌ ADP + Phosphate + CTP + 2 H+  (cytosol)
   Genes: 1622_._17_._peg_._4 or 1622_._17_._peg_._24

19. dCMP aminohydrolase, EC 3.5.4.12
   H2O + H+ + dCMP → NH3 + dUMP  (cytosol)
   Genes: 1622_._17_._peg_._174

20. Orotidine-5'-phosphate:diphosphate phospho-alpha-D-ribosyl-transferase, EC 2.4.2.10
   PRPP + Orotate → PPi + H+ + Orotidylic acid  (cytosol)
   Genes: 1622_._17_._peg_._678 or (1622_._17_._peg_._835 or 1622_._17_._peg_._957)

21. orotidine-5'-phosphate carboxy-lyase (UMP-forming), EC 4.1.1.23
   H+ + Orotidylic acid → CO2 + UMP  (cytosol)
   Genes: 1622_._17_._peg_._679

22. GTP:uridine 5'-phosphotransferase, EC 2.7.1.48
   GTP + Uridine ⇌ GDP + H+ + UMP  (cytosol)
   Genes: 1622_._17_._peg_._233

23. ATP:UMP phosphotransferase, EC 2.7.4.14, 2.7.4.22, 2.7.4.4
   ATP + H+ + UMP ⇌ ADP + UDP  (cytosol)
   Genes: 1622_._17_._peg_._505 or 1622_._17_._peg_._1021

24. ATP:uridine 5'-phosphotransferase, EC 2.7.1.48
   ATP + Uridine ⇌ ADP + H+ + UMP  (cytosol)
   Genes: 1622_._17_._peg_._233

25. ITP:uridine 5'-phosphotransferase, EC 2.7.1.48
   ITP + Uridine ⇌ H+ + IDP + UMP  (cytosol)
   Genes: 1622_._17_._peg_._233

26. ITP:cytidine 5'-phosphotransferase, EC 2.7.1.48
   ITP + Cytidine ⇌ CMP + H+ + IDP  (cytosol)
   Genes: 1622_._17_._peg_._431

27. (S)-Dihydroorotate amidohydrolase, EC 3.5.2.3
   H2O + S-Dihydroorotate ⇌ H+ + N-Carbamoyl-L-aspartate  (cytosol)
   Genes: 1622_._17_._peg_._683

28. GTP:cytidine 5'-phosphotransferase, EC 2.7.1.-, 2.7.1.48
   GTP + Cytidine ⇌ GDP + CMP + H+  (cytosol)
   Genes: 1622_._17_._peg_._233

29. hydrogen-carbonate:L-glutamine amido-ligase (ADP-forming, carbamate-phosphorylating), EC 6.3.5.5
   H2O + 2 ATP + L-Glutamine + H2CO3 → 2 ADP + Phosphate + L-Glutamate + 2 H+ + Carbamoylphosphate  (cytosol)
   Genes: 1622_._17_._peg_._681 and 1622_._17_._peg_._682

30. Carbamoyl-phosphate:L-aspartate carbamoyltransferase, EC 2.1.3.2
   L-Aspartate + Carbamoylphosphate → Phosphate + H+ + N-Carbamoyl-L-aspartate  (cytosol)
   Genes: 1622_._17_._peg_._684

31. ATP:cytidine 5'-phosphotransferase, EC 2.7.1.-, 2.7.1.213, 2.7.1.48
   ATP + Cytidine ⇌ ADP + CMP + H+  (cytosol)
   Genes: 1622_._17_._peg_._233

32. Deoxycytidine aminohydrolase, EC 3.5.4.14, 3.5.4.5
   H2O + H+ + Deoxycytidine → NH3 + Deoxyuridine  (cytosol)
   Genes: 1622_._17_._peg_._1730

33. deoxyuridine:orthophosphate 2-deoxy-D-ribosyltransferase, EC 2.4.2.1, 2.4.2.23, 2.4.2.3
   Phosphate + Deoxyuridine ⇌ Uracil + deoxyribose-1-phosphate  (cytosol)
   Genes: 1622_._17_._peg_._807 or 1622_._17_._peg_._808

34. uracil hydro-lyase (adding D-ribose 5-phosphate;pseudouridine-5'-phosphate-forming), EC 3.2.-.-, 4.2.1.70
   Uracil + ribose-5-phosphate → H2O + Pseudouridine 5'-phosphate  (cytosol)
   Genes: 1622_._17_._peg_._1251 and 1622_._17_._peg_._687 and 1622_._17_._peg_._792

35. UMP:diphosphate phospho-alpha-D-ribosyltransferase, EC 2.4.2.9
   Uracil + PRPP → PPi + H+ + UMP  (cytosol)
   Genes: 1622_._17_._peg_._1642 and 1622_._17_._peg_._686

36. Uridine:phosphate alpha-D-ribosyltransferase, EC 2.4.2.2, 2.4.2.3
   Phosphate + Uridine ⇌ Uracil + Ribose 1-phosphate  (cytosol)
   Genes: 1622_._17_._peg_._808

37. Cytidine:orthophosphate alpha-D-ribosyltransferase, EC 2.4.2.2
   Phosphate + Cytidine ⇌ Cytosine + Ribose 1-phosphate  (cytosol)
   Genes: 1622_._17_._peg_._808

38. Cytidine aminohydrolase, EC 3.5.4.5
   H2O + H+ + Cytidine → NH3 + Uridine  (cytosol)
   Genes: 1622_._17_._peg_._1730

39. ATP:UDP phosphotransferase, EC 2.7.4.6
   ATP + UDP ⇌ ADP + UTP  (cytosol)
   Genes: 1622_._17_._peg_._89

40. UTP:L-glutamine amido-ligase (ADP-forming), EC 6.3.4.2
   H2O + ATP + L-Glutamine + UTP → ADP + Phosphate + L-Glutamate + CTP + 2 H+  (cytosol)
   Genes: 1622_._17_._peg_._4 or 1622_._17_._peg_._24

41. UTP:cytidine 5'-phosphotransferase, EC 2.7.1.48
   UTP + Cytidine ⇌ UDP + CMP + H+  (cytosol)
   Genes: 1622_._17_._peg_._233

Subsystem: Pyrimidine metabolism